One subsystem of Path2Models BMID000000140374, a genome-scale metabolic model of Pantoea ananatis (strain LMG 20103): 3 reactions and 4 genes.
The model assigns no subsystems; reactions are grouped by the KEGG pathway of their KEGG reaction, so a group may be only a fragment of its pathway. Arrows are two-way because the pipeline did not curate directions.

reaction | equation | compartment | EC | gene rule | PMID
Aldehyde:NAD+ oxidoreductase | H2O + perillyl aldehyde + NAD(+) <=> 2 H(+) + NADH(2-) + perillate | intracellular | 1.2.1.3 | PANA_0984 or PANA_1562 | -
trans-2-Methyl-5-isopropylhexa-2,5-dienoyl-CoA hydro-lyase | 3-Hydroxy-2,6-dimethyl-5-methylene-heptanoyl-CoA <=> trans-2-Methyl-5-isopropylhexa-2,5-dienoyl-CoA + H2O | intracellular | 4.2.1.17 | PANA_0201 or PANA_2693 | -
cis-2-Methyl-5-isopropylhexa-2,5-dienoyl-CoA hydro-lyase | 3-Hydroxy-2,6-dimethyl-5-methylene-heptanoyl-CoA <=> cis-2-Methyl-5-isopropylhexa-2,5-dienoyl-CoA + H2O | intracellular | 4.2.1.17 | PANA_0201 or PANA_2693 | -

Subsystem: Limonene and pinene degradation